Alanine, aspartate and glutamate metabolism in Saccharomyces cerevisiae S288C
Subsystem of GECKO model of TFA model of The Consensus Genome-Scale Metabolic Model of Yeast (SchubertP/DeleteriousGenes), a genome-scale metabolic model of Saccharomyces cerevisiae S288C. It holds 33 reactions and 26 genes.

1. 1-pyrroline-5-carboxylate dehydrogenase (P5CDm), EC 1.2.1.88
   1-pyrroline-5-carboxylate [mitochondrion] + 2 H2O [mitochondrion] + NAD [mitochondrion] + 4.97184 Delta-1-pyrroline-5-carboxylate dehydrogenase, mitochondrial [mitochondrion] → H+ [mitochondrion] + L-glutamate [mitochondrion] + NADH [mitochondrion] + flux forward coupling for R_P5CDm [cytoplasm]
   Genes: PUT2
   Evidence: PMID 387737
   KEGG R00707; MetaNetX MNXR102301

2. aspartate transaminase (ASPTAm), EC 2.6.1.1
   L-glutamate [mitochondrion] + oxaloacetate [mitochondrion] + 0.316 Aspartate aminotransferase, mitochondrial [mitochondrion] → 2-oxoglutarate [mitochondrion] + L-aspartate [mitochondrion] + flux forward coupling for R_ASPTAm [cytoplasm]
   Genes: AAT1
   Evidence: PMID 1482685
   KEGG R00355; MetaNetX MNXR96079 Closed in the default model.

3. L-alanine transaminase (ALATA_Lm), EC 2.6.1.2
   2-oxoglutarate [mitochondrion] + L-alanine [mitochondrion] + 36.011 Alanine aminotransferase, mitochondrial [mitochondrion] → L-glutamate [mitochondrion] + pyruvate [mitochondrion] + flux forward coupling for R_ALATA_Lm [cytoplasm]
   Genes: ALT1
   KEGG R00258; MetaNetX MNXR95698

4. L-alanine transaminase (rev) (ALATA_Lm_REV), EC 2.6.1.2
   L-glutamate [mitochondrion] + pyruvate [mitochondrion] + 40.0123 Alanine aminotransferase, mitochondrial [mitochondrion] → 2-oxoglutarate [mitochondrion] + L-alanine [mitochondrion] + flux reverse coupling for R_ALATA_Lm [cytoplasm]
   Genes: ALT1
   KEGG R00258; MetaNetX MNXR95698

5. L-asparaginase (iso1) (ASNNe_iso1), EC 3.5.1.1
   H2O [extracellular] + L-asparagine [extracellular] + 0.437201 L-asparaginase 2-1 [extracellular] → ammonium [extracellular] + L-aspartate [extracellular] + flux forward coupling for R_ASNNe [cytoplasm]
   Genes: ASP3-1
   Evidence: PMID 3042786
   KEGG R00485; MetaNetX MNXR96056 Closed in the default model.

6. L-asparaginase (iso2) (ASNNe_iso2), EC 3.5.1.1
   H2O [extracellular] + L-asparagine [extracellular] + 0.437201 L-asparaginase 2-2 [extracellular] → ammonium [extracellular] + L-aspartate [extracellular] + flux forward coupling for R_ASNNe [cytoplasm]
   Genes: ASP3-2
   Evidence: PMID 3042786
   KEGG R00485; MetaNetX MNXR96056 Closed in the default model.

7. L-asparaginase (iso3) (ASNNe_iso3), EC 3.5.1.1
   H2O [extracellular] + L-asparagine [extracellular] + 0.437201 L-asparaginase 2-3 [extracellular] → ammonium [extracellular] + L-aspartate [extracellular] + flux forward coupling for R_ASNNe [cytoplasm]
   Genes: ASP3-3
   Evidence: PMID 3042786
   KEGG R00485; MetaNetX MNXR96056 Closed in the default model.

8. L-asparaginase (iso4) (ASNNe_iso4), EC 3.5.1.1
   H2O [extracellular] + L-asparagine [extracellular] + 0.437201 L-asparaginase 2-4 [extracellular] → ammonium [extracellular] + L-aspartate [extracellular] + flux forward coupling for R_ASNNe [cytoplasm]
   Genes: ASP3-4
   Evidence: PMID 3042786
   KEGG R00485; MetaNetX MNXR96056 Closed in the default model.

9. 4-aminobutyrate transaminase (ABTA), EC 2.6.1.19
   2-oxoglutarate + gamma-aminobutyrate + 4.20507 4-aminobutyrate aminotransferase → L-glutamate + succinic semialdehyde  (cytoplasm)
   Genes: UGA1
   Evidence: PMID 10590462
   KEGG R01648; MetaNetX MNXR95186

10. glutamine synthetase (GLNS), EC 6.3.1.2
   ammonium + ATP + L-glutamate + 1.66692 Glutamine synthetase → ADP + H+ + L-glutamine + phosphate + flux forward coupling for R_GLNS  (cytoplasm)
   Genes: GLN1
   Evidence: PMID 9611819
   KEGG R00253; MetaNetX MNXR100024

11. glutamine-fructose-6-phosphate transaminase (GF6PTA), EC 2.6.1.16
   D-fructose 6-phosphate + L-glutamine + 10.5084 Glutamine--fructose-6-phosphate aminotransferase → alpha-D-glucosamine 6-phosphate + L-glutamate  (cytoplasm)
   Genes: GFA1
   Evidence: PMID 2656689
   KEGG R00768; MetaNetX MNXR106675

12. glutamate decarboxylase (GLUDC), EC 4.1.1.15
   H+ + L-glutamate + 5.59712 Glutamate decarboxylase → CO2 + gamma-aminobutyrate  (cytoplasm)
   Genes: GAD1
   Evidence: PMID 11031268
   KEGG R00261; MetaNetX MNXR95942

13. glutamate dehydrogenase (NAD) (GLUDxi), EC 1.4.1.2
   H2O + L-glutamate + NAD + 4.2717 NAD-specific glutamate dehydrogenase → 2-oxoglutarate + ammonium + H+ + NADH + flux forward coupling for R_GLUDxi  (cytoplasm)
   Genes: GDH2
   Evidence: PMID 14554197
   KEGG R00243; MetaNetX MNXR100085

14. L-Alanine:2-oxoglutarate aminotransferase (ALATA_L), EC 2.6.1.2
   2-oxoglutarate + L-alanine + 1.40111 Inactive alanine aminotransferase → L-glutamate + pyruvate + flux forward coupling for R_ALATA_L  (cytoplasm)
   Genes: ALT2
   KEGG R00258; MetaNetX MNXR95698

15. L-Alanine:2-oxoglutarate aminotransferase (rev) (ALATA_L_REV), EC 2.6.1.2
   L-glutamate + pyruvate + 1.40111 Inactive alanine aminotransferase → 2-oxoglutarate + L-alanine + flux reverse coupling for R_ALATA_L  (cytoplasm)
   Genes: ALT2
   KEGG R00258; MetaNetX MNXR95698

16. aspartate transaminase (ASPTA), EC 2.6.1.1
   2-oxoglutarate + L-aspartate + 0.0747412 Aspartate aminotransferase, cytoplasmic → L-glutamate + oxaloacetate + flux forward coupling for R_ASPTA  (cytoplasm)
   Genes: AAT2
   Evidence: PMID 1859361
   KEGG R00355; MetaNetX MNXR96079

17. aspartate transaminase (rev) (ASPTA_REV), EC 2.6.1.1
   L-glutamate + oxaloacetate + 0.672671 Aspartate aminotransferase, cytoplasmic → 2-oxoglutarate + L-aspartate + flux reverse coupling for R_ASPTA  (cytoplasm)
   Genes: AAT2
   Evidence: PMID 1859361
   KEGG R00355; MetaNetX MNXR96079

18. glutamate synthase (NADH2) (GLUSx), EC 1.4.1.14
   2-oxoglutarate + H+ + L-glutamine + NADH + 36.5411 Glutamate synthase [NADH] → 2 L-glutamate + NAD + flux forward coupling for R_GLUSx  (cytoplasm)
   Genes: GLT1
   Evidence: PMID 9657994
   KEGG R00093; MetaNetX MNXR100289 Closed in the default model.

19. Monoamide of a dicarboxylic acid amidohydrolase (rev) (r0085_REV), EC 3.5.1.3
   2-oxoglutarate + ammonium + 1.16288 Omega-amidase NIT3 → H2O + 2-Oxoglutaramate + flux reverse coupling for R_r0085  (cytoplasm)
   Genes: NIT3
   KEGG R03804; MetaNetX MNXR108439

20. Monoamide of a dicarboxylic acid amidohydrolase (r0085), EC 3.5.1.3
   H2O + 2-Oxoglutaramate + 1.16288 Omega-amidase NIT3 → 2-oxoglutarate + ammonium + flux forward coupling for R_r0085  (cytoplasm)
   Genes: NIT3
   KEGG R03804; MetaNetX MNXR108439

21. glutamate dehydrogenase (NADP) (iso1) (GLUDy_iso1), EC 1.4.1.4
   2-oxoglutarate + ammonium + H+ + NADPH + 1.18148 NADP-specific glutamate dehydrogenase 2 → H2O + L-glutamate + NADP(+) + flux forward coupling for R_GLUDy  (cytoplasm)
   Genes: GDH3
   KEGG R00248; MetaNetX MNXR100086

22. succinate-semialdehyde dehydrogenase (NADP) (SSALy), EC 1.2.1.16
   H2O + NADP(+) + succinic semialdehyde + 4.58219 Succinate-semialdehyde dehydrogenase [NADP(+)] → 2 H+ + NADPH + succinate + flux forward coupling for R_SSALy  (cytoplasm)
   Genes: UGA2
   Evidence: PMID 11031268
   KEGG R00714; MetaNetX MNXR104541

23. glutamate dehydrogenase (NADP) (iso2) (GLUDy_iso2), EC 1.4.1.4
   2-oxoglutarate + ammonium + H+ + NADPH + 0.943303 NADP-specific glutamate dehydrogenase 1 → H2O + L-glutamate + NADP(+) + flux forward coupling for R_GLUDy  (cytoplasm)
   Genes: GDH1
   KEGG R00248; MetaNetX MNXR100086

24. asparagine synthase (glutamine-hydrolysing) (iso1) (ASNS1_iso1), EC 6.3.5.4
   ATP + H2O + L-aspartate + L-glutamine + 6.45607 Asparagine synthetase [glutamine-hydrolyzing] 2 → AMP + diphosphate + H+ + L-asparagine + L-glutamate + flux forward coupling for R_ASNS1  (cytoplasm)
   Genes: ASN2
   Evidence: PMID 9881155
   KEGG R00578; MetaNetX MNXR96059

25. L-asparaginase (ASNN), EC 3.5.1.1
   H2O + L-asparagine + 0.747634 L-asparaginase 1 → ammonium + L-aspartate + flux forward coupling for R_ASNN  (cytoplasm)
   Genes: ASP1
   Evidence: PMID 8026756
   KEGG R00485; MetaNetX MNXR96056

26. asparagine synthase (glutamine-hydrolysing) (iso2) (ASNS1_iso2), EC 6.3.5.4
   ATP + H2O + L-aspartate + L-glutamine + 4.96496 Asparagine synthetase [glutamine-hydrolyzing] 1 → AMP + diphosphate + H+ + L-asparagine + L-glutamate + flux forward coupling for R_ASNS1  (cytoplasm)
   Genes: ASN1
   Evidence: PMID 9881155
   KEGG R00578; MetaNetX MNXR96059

27. threo-3-hydroxy-L-aspartate ammonia-lyase (rev) (r_4206_REV), EC 4.3.1.16
   ammonium + oxaloacetate + 3.17321 L-threo-3-hydroxyaspartate ammonia-lyase → Threo-3-hydroxy-L-aspartate + flux reverse coupling for R_r_4206  (cytoplasm)
   Genes: SRY1
   KEGG R05758; MetaNetX MNXR109814

28. threo-3-hydroxy-L-aspartate ammonia-lyase (r_4206), EC 4.3.1.16
   Threo-3-hydroxy-L-aspartate + 3.17321 L-threo-3-hydroxyaspartate ammonia-lyase → ammonium + oxaloacetate + flux forward coupling for R_r_4206  (cytoplasm)
   Genes: SRY1
   KEGG R05758; MetaNetX MNXR109814

29. alanine glyoxylate aminotransferase (AGTi), EC 2.6.1.44
   glyoxylate + L-alanine + 27.5034 Alanine--glyoxylate aminotransferase 1 → L-glycine + pyruvate  (cytoplasm)
   Genes: AGX1
   KEGG R00369; MetaNetX MNXR95618

30. glutaminase (iso1) (GLUN_iso1)
   H2O + L-glutamine + 0.889314 Probable pyridoxal 5'-phosphate synthase subunit SNO3 → ammonium + L-glutamate + flux forward coupling for R_GLUN  (cytoplasm)
   Genes: SNO3
   Evidence: PMID 3309138
   KEGG R00256; MetaNetX MNXR100030

31. glutaminase (iso2) (GLUN_iso2)
   H2O + L-glutamine + 0.799797 Probable pyridoxal 5'-phosphate synthase subunit SNO2 → ammonium + L-glutamate + flux forward coupling for R_GLUN  (cytoplasm)
   Genes: SNO2
   Evidence: PMID 3309138
   KEGG R00256; MetaNetX MNXR100030

32. aspartate transaminase (ASPTAp), EC 2.6.1.1
   2-oxoglutarate [peroxisome] + L-aspartate [peroxisome] + 0.322793 Aspartate aminotransferase, cytoplasmic [cytoplasm] → L-glutamate [peroxisome] + oxaloacetate [peroxisome] + flux forward coupling for R_ASPTAp [cytoplasm]
   Genes: AAT2
   Evidence: PMID 9288922
   KEGG R00355; MetaNetX MNXR96079

33. aspartate transaminase (rev) (ASPTAp_REV), EC 2.6.1.1
   L-glutamate [peroxisome] + oxaloacetate [peroxisome] + 0.322793 Aspartate aminotransferase, cytoplasmic [cytoplasm] → 2-oxoglutarate [peroxisome] + L-aspartate [peroxisome] + flux reverse coupling for R_ASPTAp [cytoplasm]
   Genes: AAT2
   Evidence: PMID 9288922
   KEGG R00355; MetaNetX MNXR96079

Genes: UGA1, AGX1, ALT2, ALT1, ASP1, AAT2, AAT1, GFA1, GLN1, GAD1, GDH2, GLT1, PUT2, UGA2, NIT3, SRY1, ASP3-1, ASP3-2, ASP3-3, ASP3-4, ASN2, ASN1, GDH3, GDH1, SNO3, SNO2